One subsystem of AGORA2 Staphylococcus epidermidis NIHLM001, a genome-scale metabolic model of Staphylococcus epidermidis NIHLM001, version 2.01: 4 reactions and 8 genes.

1. Retinol Dehydrogenase (All-Trans), EC 1.1.1.1, 1.1.1.105
   NAD+ + All-trans-Retinol <=> H+ + NADH + All-trans-Retinal  (cytosol)
   Genes: HMPREF9975_RS04410 or WP_002503206.1 or HMPREF9975_RS11190 or WP_002503883.1 or HMPREF9975_RS00590

2. Retinol Isomerase (11-Cis), EC 5.2.1.7
   All-trans-Retinol <=> 11-cis-retinol  (cytosol)
   Genes: tpiA

3. Long-Chain-Alcohol O-Fatty-Acyltransferase, EC 2.3.1.75, 2.3.1.76, 2.3.1.135
   Palmitoyl-CoA (n-C16:0CoA) + 11-cis-retinol <=> 11-Cis-Retinyl-Palmitate + CoA  (cytosol)
   Genes: pta or HMPREF9975_RS11270

4. Acyl-CoA:retinol O-acyltransferase
   Acyl coenzyme A + All-trans-Retinol <=> Retinyl Ester + CoA + H+  (cytosol)
   Genes: HMPREF9975_RS11270 or pta

Genes: pta, HMPREF9975_RS11270, HMPREF9975_RS04410, WP_002503206.1, HMPREF9975_RS11190, WP_002503883.1, HMPREF9975_RS00590, tpiA

Subsystem: Vitamin A metabolism